One subsystem of L_lactis_3A (DriesClose/Validation-PaRMMoSaHN), a genome-scale metabolic model of an organism or community that the file does not name: 4 reactions and 2 genes.

1. UDP-N-acetyl-D-glucosamine 2-epimerase, EC 5.1.3.14
   H2O + UDP-N-acetylglucosamine → UDP + N-Acetyl-D-mannosamine  (cytosol)
   Genes: EABAIN_06810
   KEGG R00414; MetaNetX MNXR105025

2. UDP-N-acetyl-D-glucosamine 2-epimerase, EC 5.1.3.14
   UDP-N-acetylglucosamine ⇌ UDP-N-acetyl-D-mannosamine  (cytosol)
   Genes: EABAIN_06810
   MetaNetX MNXR105024

3. N-acetyl-D-mannosamine N-acetylmannosaminohydrolase, EC 5.1.3.14
   H2O + UDP-N-acetyl-D-mannosamine → UDP + N-Acetyl-D-mannosamine  (cytosol)
   Genes: EABAIN_06810
   MetaNetX MNXR107680

4. UDP-N-acetyl-D-glucosamine:undecaprenyl-phosphate N-acetyl-D-glucosamine phosphotransferase, EC 2.7.8.33
   UDP-N-acetylglucosamine + Undecaprenylphosphate ⇌ UMP + Undecaprenyl diphospho N-acetyl-glucosamine  (cytosol)
   Genes: EABAIN_09780

Subsystem: Salmonella enterica serotype O:54 O antigen biosynthesis